One subsystem of L_lactis_310 (DriesClose/Validation-PaRMMoSaHN), a genome-scale metabolic model of an organism or community that the file does not name: 4 reactions and 1 gene.

1. rxn03391, EC 2.1.1.201
   S-Adenosyl-L-methionine + 2-Hexaprenyl-6-methoxy-1,4-benzoquinone -> H+ + S-Adenosyl-homocysteine + 2-Hexaprenyl-3-methyl-6-methoxy-1,4-benzoquinone  (cytosol)
   Genes: MAHDIM_09405

2. rxn03397_c0, EC 2.1.1.201
   S-Adenosyl-L-methionine + 2-Octaprenyl-6-methoxy-1,4-benzoquinone -> H+ + S-Adenosyl-homocysteine + 2-Octaprenyl-3-methyl-6-methoxy-1,4-benzoquinone  (cytosol)
   Genes: MAHDIM_09405

3. 2-Octaprenyl-6-methoxy-benzoquinol methylase, EC 2.1.1.201
   S-Adenosyl-L-methionine + 2-Octaprenyl-6-methoxy-1,4-benzoquinol -> H+ + S-Adenosyl-homocysteine + 2-Octaprenyl3-methyl-6-methoxy- 1,4-benzoquinol  (cytosol)
   Genes: MAHDIM_09405

4. R08774, EC 2.1.1.201
   S-Adenosyl-L-methionine + 2-Polyprenyl-6-methoxy-1,4-benzoquinone -> H+ + S-Adenosyl-homocysteine + 2-Polyprenyl-3-methyl-6-methoxy-1,4-benzoquinone  (cytosol)
   Genes: MAHDIM_09405

Subsystem: ubiquinol-9 biosynthesis (prokaryotic)